One subsystem of Rectum.out.p_ctg.gfa.seq.fa.len.circular.fa.058 (ParkinsonLab/ChickenGIT_modeling), a genome-scale metabolic model of an organism or community that the file does not name: 5 reactions and 4 genes.

1. ATP:L-aspartate 4-phosphotransferase, EC 2.7.2.4
   ATP + L-Aspartate <-> ADP + 4-Phospho-L-aspartate  (cytosol)
   Genes: Rectum_out_p_ctg_gfa_seq_fa_len_circular_720894_721880

2. L-Aspartate-4-semialdehyde:NADP+ oxidoreductase (phosphorylating), EC 1.2.1.11
   Phosphate + NADP + L-Aspartate4-semialdehyde <-> H+ + NADPH + 4-Phospho-L-aspartate  (cytosol)
   Genes: Rectum_out_p_ctg_gfa_seq_fa_len_circular_1136286_1137251

3. L-Aspartate-4-semialdehyde hydro-lyase (adding pyruvate and cyclizing), EC 4.3.3.7, 4.2.1.52
   Pyruvate + L-Aspartate4-semialdehyde -> H2O + H+ + (2S,4S)-4-Hydroxy-2,3,4,5-tetrahydrodipicolinate  (cytosol)
   Genes: Rectum_out_p_ctg_gfa_seq_fa_len_circular_98916_99785

4. 2,3,4,5-Tetrahydrodipicolinate:NAD+ oxidoreductase, EC 1.17.1.8, 1.3.1.26
   H+ + NADH + (2S,4S)-4-Hydroxy-2,3,4,5-tetrahydrodipicolinate -> H2O + NAD + tetrahydrodipicolinate  (cytosol)
   Genes: Rectum_out_p_ctg_gfa_seq_fa_len_circular_99827_100543

5. 2,3,4,5-Tetrahydrodipicolinate:NADP+ oxidoreductase, EC 1.17.1.8, 1.3.1.26
   H+ + NADPH + (2S,4S)-4-Hydroxy-2,3,4,5-tetrahydrodipicolinate -> H2O + NADP + tetrahydrodipicolinate  (cytosol)
   Genes: Rectum_out_p_ctg_gfa_seq_fa_len_circular_99827_100543

Genes: Rectum_out_p_ctg_gfa_seq_fa_len_circular_720894_721880, Rectum_out_p_ctg_gfa_seq_fa_len_circular_1136286_1137251, Rectum_out_p_ctg_gfa_seq_fa_len_circular_98916_99785, Rectum_out_p_ctg_gfa_seq_fa_len_circular_99827_100543

Subsystem: L-lysine biosynthesis III